Baa15703 (hariszaf/metabolic_toy_model): D-Glutamine and D-glutamate metabolism
Organism: Bifidobacterium adolescentis ATCC 15703
3 reactions and 3 genes.
The model file names no subsystems; reactions are grouped by the subsystem or pathway that their identifiers have in BiGG, VMH, KEGG or MetaCyc, so a group may be only a fragment of its pathway.

1. UDP-N-acetylmuramate:L-alanine ligase (ADP-forming), EC 6.3.2.8
   ATP + L-Alanine + UDP-MurNAc → ADP + Phosphate + H+ + UDP-N-acetylmuramoyl-L-alanine  (cytosol)
   Genes: ENSB:0EhH3XtVB-BARql

2. UDP-N-acetylmuramoyl-L-alanine:D-glutamate ligase(ADP-forming), EC 6.3.2.9
   ATP + D-Glutamate + UDP-N-acetylmuramoyl-L-alanine → ADP + Phosphate + H+ + UDP-N-acetylmuramoyl-L-alanyl-D-glutamate  (cytosol)
   Genes: ENSB:eHKw3UEubLkzKLX

3. glutamate racemase, EC 5.1.1.3
   L-Glutamate ⇌ D-Glutamate  (cytosol)
   Genes: ENSB:Kt93RDtsQBx1ApK